AlgaGEM (anvasquezre/cobrapy_pipeline): Glycosphingolipid biosynthesis - neo-lactoseries
Organism: an organism or community that the file does not name
7 reactions and 1 gene.

reaction | equation | compartment | EC | gene rule | PMID
galactoside 2-alpha-L-fucosyltransferase / xyloglucan alpha-(1,2)-fucosyltransferase (FUT1) (FT1) | GDP-L-fucose + Paragloboside <-> GDP + IV2Fuc-nLc4Cer | cytosol | 2.4.1.69 | At2g03220 | -
galactoside 2-alpha-L-fucosyltransferase / xyloglucan alpha-(1,2)-fucosyltransferase (FUT1) (FT1) | GDP-L-fucose + nLc5Cer <-> GDP + Type II B antigen | cytosol | 2.4.1.69 | At2g03220 | -
galactoside 2-alpha-L-fucosyltransferase / xyloglucan alpha-(1,2)-fucosyltransferase (FUT1) (FT1) | GDP-L-fucose + G00057 <-> GDP + Type IIIH glycolipid | cytosol | 2.4.1.69 | At2g03220 | -
galactoside 2-alpha-L-fucosyltransferase / xyloglucan alpha-(1,2)-fucosyltransferase (FUT1) (FT1) | GDP-L-fucose + nLc6Cer <-> GDP + VI2Fuc-nLc6 | cytosol | 2.4.1.69 | At2g03220 | -
galactoside 2-alpha-L-fucosyltransferase / xyloglucan alpha-(1,2)-fucosyltransferase (FUT1) (FT1) | GDP-L-fucose + G00073 <-> GDP + G00074 | cytosol | 2.4.1.69 | At2g03220 | -
galactoside 2-alpha-L-fucosyltransferase / xyloglucan alpha-(1,2)-fucosyltransferase (FUT1) (FT1) | GDP-L-fucose + iso-nLc8Cer <-> GDP + Monofucosyllactoisooctaosylceramide | cytosol | 2.4.1.69 | At2g03220 | -
galactoside 2-alpha-L-fucosyltransferase / xyloglucan alpha-(1,2)-fucosyltransferase (FUT1) (FT1) | GDP-L-fucose + Monofucosyllactoisooctaosylceramide <-> GDP + G00079 | cytosol | 2.4.1.69 | At2g03220 | -